One subsystem of ER (cumbof/muODE), a genome-scale metabolic model of an organism or community that the file does not name: 4 reactions and 1 gene.

reaction | equation | compartment | EC | gene rule | PMID
Isopentenyl-diphosphate delta3-delta2-isomerase | Isopentenyldiphosphate <-> DMAPP | cytosol | 5.3.3.2 | - | -
Dimethylallyl-diphosphate:isopentenyl-diphosphate | Isopentenyldiphosphate + DMAPP <-> PPi + H+ + Geranyldiphosphate | cytosol | 2.5.1.1 | CP001107_1_1960 | -
Geranyl-diphosphate:isopentenyl-diphosphate geranyltrans-transferase | Isopentenyldiphosphate + Geranyldiphosphate -> PPi + H+ + Farnesyldiphosphate | cytosol | 2.5.1.10 | CP001107_1_1960 | -
Isopentenyl phosphate isomerase | Isopentenyl phosphate <-> DMAP | cytosol | 5.3.3.2 | - | -

Subsystem: bisabolene biosynthesis (engineered)